Pathway: Peptidoglycan biosynthesis - Mesorhizobium sp. 8
KEGG pathway mesr00550
Organism: Mesorhizobium sp. 8 (Prokaryotes > Bacteria > Alphaproteobacteria > Mesorhizobium)
Projected from a reference pathway through KEGG orthologs, so not all of it need apply to this organism.
Class: Metabolism > Glycan biosynthesis and metabolism

Peptidoglycan is a macromolecule made of long aminosugar strands cross-linked by short peptides. It forms the cell wall in bacteria surrounding the cytoplasmic membrane. The glycan strands are typically comprised of repeating N-acetylglucosamine (GlcNAc) and N-acetylmuramic acid (MurNAc) disaccharides. Each MurNAc is linked to a peptide of three to five amino acid residues. Disaccharide subunits are first assembled on the cytoplasmic side of the bacterial membrane on a polyisoprenoid anchor (lipid I and II). Polymerization of disaccharide subunits by transglycosylases and cross-linking of glycan strands by transpeptidases occur on the other side of the membrane. Bacterial cell wall biosynthesis inhibitors form a major class of antibiotics.

Reactions:
* UDP-N-acetyl-alpha-D-glucosamine => UDP-N-acetyl-3-(1-carboxyvinyl)-D-glucosamine. Phosphoenolpyruvate + UDP-N-acetyl-alpha-D-glucosamine <=> UDP-N-acetyl-3-(1-carboxyvinyl)-D-glucosamine + Orthophosphate (R00660, EC 2.5.1.7). Catalysed by UDP-N-acetylglucosamine 1-carboxyvinyltransferase: murA (FGU64_18335).
* UDP-N-acetyl-3-(1-carboxyvinyl)-D-glucosamine => UDP-N-acetylmuramate. UDP-N-acetylmuramate + NAD+ <=> UDP-N-acetyl-3-(1-carboxyvinyl)-D-glucosamine + NADH + H+ (R03191, EC 1.3.1.98). Catalysed by UDP-N-acetylmuramate dehydrogenase: murB (FGU64_06260).
* UDP-N-acetylmuramate => UDP-N-acetylmuramoyl-L-alanine. ATP + UDP-N-acetylmuramate + L-Alanine <=> ADP + Orthophosphate + UDP-N-acetylmuramoyl-L-alanine (R03193, EC 6.3.2.8). Catalysed by UDP-N-acetylmuramate--alanine ligase: FGU64_06265.
* UDP-N-acetylmuramoyl-L-alanine => UDP-N-acetylmuramoyl-L-alanyl-D-glutamate. ATP + UDP-N-acetylmuramoyl-L-alanine + D-Glutamate <=> ADP + Orthophosphate + UDP-N-acetylmuramoyl-L-alanyl-D-glutamate (R02783, EC 6.3.2.9). Catalysed by UDP-N-acetylmuramoylalanine--D-glutamate ligase: FGU64_06280.
* UDP-N-acetylmuramoyl-L-alanyl-gamma-D-glutamyl-L-lysine + D-Alanyl-D-alanine => UDPMurNAc(oyl-L-Ala-D-gamma-Glu-L-Lys-D-Ala-D-Ala). ATP + UDP-N-acetylmuramoyl-L-alanyl-gamma-D-glutamyl-L-lysine + D-Alanyl-D-alanine <=> ADP + Orthophosphate + UDPMurNAc(oyl-L-Ala-D-gamma-Glu-L-Lys-D-Ala-D-Ala) (R04573, EC 6.3.2.10). Catalysed by UDP-N-acetylmuramoyl-tripeptide--D-alanyl-D-alanine ligase: FGU64_06290.
* UDPMurNAc(oyl-L-Ala-D-gamma-Glu-L-Lys-D-Ala-D-Ala) + di-trans,poly-cis-Undecaprenyl phosphate => MurAc(oyl-L-Ala-D-gamma-Glu-L-Lys-D-Ala-D-Ala)-diphospho-undecaprenol. UDPMurNAc(oyl-L-Ala-D-gamma-Glu-L-Lys-D-Ala-D-Ala) + di-trans,poly-cis-Undecaprenyl phosphate <=> UMP + MurAc(oyl-L-Ala-D-gamma-Glu-L-Lys-D-Ala-D-Ala)-diphospho-undecaprenol (R05629, EC 2.7.8.13). Catalysed by phospho-N-acetylmuramoyl-pentapeptide-transferase: FGU64_06285.
* MurAc(oyl-L-Ala-D-gamma-Glu-L-Lys-D-Ala-D-Ala)-diphospho-undecaprenol => Undecaprenyl-diphospho-N-acetylmuramoyl-(N-acetylglucosamine)-L-alanyl-gamma-D-glutamyl-L-lysyl-D-alanyl-D-alanine. MurAc(oyl-L-Ala-D-gamma-Glu-L-Lys-D-Ala-D-Ala)-diphospho-undecaprenol + UDP-N-acetyl-alpha-D-glucosamine <=> Undecaprenyl-diphospho-N-acetylmuramoyl-(N-acetylglucosamine)-L-alanyl-gamma-D-glutamyl-L-lysyl-D-alanyl-D-alanine + UDP (R05662, EC 2.4.1.227). Catalysed by UDP-N-acetylglucosamine--N-acetylmuramyl-(pentapeptide) pyrophosphoryl-undecaprenol N-acetylglucosamine transferase: murG (FGU64_06270).
* UDP-N-acetylmuramoyl-L-alanyl-D-glutamate => UDP-N-acetylmuramoyl-L-alanyl-gamma-D-glutamyl-meso-2,6-diaminopimelate. ATP + UDP-N-acetylmuramoyl-L-alanyl-D-glutamate + meso-2,6-Diaminoheptanedioate <=> ADP + Orthophosphate + UDP-N-acetylmuramoyl-L-alanyl-gamma-D-glutamyl-meso-2,6-diaminopimelate (R02788, EC 6.3.2.13). Catalysed by UDP-N-acetylmuramoyl-L-alanyl-D-glutamate--2,6-diaminopimelate ligase: FGU64_06295.
* UDP-N-acetylmuramoyl-L-alanyl-gamma-D-glutamyl-meso-2,6-diaminopimelate + D-Alanyl-D-alanine => UDP-N-acetylmuramoyl-L-alanyl-D-glutamyl-6-carboxy-L-lysyl-D-alanyl-D-alanine. ATP + UDP-N-acetylmuramoyl-L-alanyl-gamma-D-glutamyl-meso-2,6-diaminopimelate + D-Alanyl-D-alanine <=> ADP + Orthophosphate + UDP-N-acetylmuramoyl-L-alanyl-D-glutamyl-6-carboxy-L-lysyl-D-alanyl-D-alanine (R04617, EC 6.3.2.10). Catalysed by UDP-N-acetylmuramoyl-tripeptide--D-alanyl-D-alanine ligase: FGU64_06290.
* UDP-N-acetylmuramoyl-L-alanyl-D-glutamyl-6-carboxy-L-lysyl-D-alanyl-D-alanine + di-trans,poly-cis-Undecaprenyl phosphate => Undecaprenyl-diphospho-N-acetylmuramoyl-L-alanyl-D-glutamyl-meso-2,6-diaminopimeloyl-D-alanyl-D-alanine. UDP-N-acetylmuramoyl-L-alanyl-D-glutamyl-6-carboxy-L-lysyl-D-alanyl-D-alanine + di-trans,poly-cis-Undecaprenyl phosphate <=> UMP + Undecaprenyl-diphospho-N-acetylmuramoyl-L-alanyl-D-glutamyl-meso-2,6-diaminopimeloyl-D-alanyl-D-alanine (R05630, EC 2.7.8.13). Catalysed by phospho-N-acetylmuramoyl-pentapeptide-transferase: FGU64_06285.
* Undecaprenyl-diphospho-N-acetylmuramoyl-L-alanyl-D-glutamyl-meso-2,6-diaminopimeloyl-D-alanyl-D-alanine => Undecaprenyl-diphospho-N-acetylmuramoyl-(N-acetylglucosamine)-L-alanyl-D-glutamyl-meso-2,6-diaminopimeloyl-D-alanyl-D-alanine. Undecaprenyl-diphospho-N-acetylmuramoyl-L-alanyl-D-glutamyl-meso-2,6-diaminopimeloyl-D-alanyl-D-alanine + UDP-N-acetyl-alpha-D-glucosamine <=> Undecaprenyl-diphospho-N-acetylmuramoyl-(N-acetylglucosamine)-L-alanyl-D-glutamyl-meso-2,6-diaminopimeloyl-D-alanyl-D-alanine + UDP (R05032, EC 2.4.1.227). Catalysed by UDP-N-acetylglucosamine--N-acetylmuramyl-(pentapeptide) pyrophosphoryl-undecaprenol N-acetylglucosamine transferase: murG.
* UDP-N-acetyl-3-(1-carboxyvinyl)-D-glucosamine => UDP-N-acetylmuramate. UDP-N-acetylmuramate + NADP+ <=> UDP-N-acetyl-3-(1-carboxyvinyl)-D-glucosamine + NADPH + H+ (R03192, EC 1.3.1.98). Catalysed by UDP-N-acetylmuramate dehydrogenase: murB.
* D-Alanine <=> D-Alanyl-D-alanine. ATP + 2 D-Alanine <=> ADP + Orthophosphate + D-Alanyl-D-alanine (R01150, EC 6.3.2.4). Catalysed by D-alanine-D-alanine ligase: FGU64_06255.
* trans,trans-Farnesyl diphosphate => di-trans,poly-cis-Undecaprenyl diphosphate. trans,trans-Farnesyl diphosphate + 8 Isopentenyl diphosphate <=> di-trans,poly-cis-Undecaprenyl diphosphate + 8 Diphosphate (R06447, EC 2.5.1.31). Catalysed by undecaprenyl diphosphate synthase: FGU64_03900.
* di-trans,poly-cis-Undecaprenyl diphosphate => di-trans,poly-cis-Undecaprenyl phosphate. di-trans,poly-cis-Undecaprenyl diphosphate + H2O <=> di-trans,poly-cis-Undecaprenyl phosphate + Orthophosphate (R05627, EC 3.6.1.27). Catalysed by undecaprenyl-diphosphatase: FGU64_16435; undecaprenyl-diphosphatase: FGU64_07030.

Other genes on the map:
* FGU64_01905: penicillin-binding protein 1A [K05366; EC 2.4.99.28, 3.4.16.4]
* FGU64_03620: serine-type D-Ala-D-Ala carboxypeptidase (penicillin-binding protein 5/6) [K07258; EC 3.4.16.4]
* ftsW (FGU64_06275): putative lipid II flippase FtsW [K03588; EC 2.4.99.28]
* FGU64_06300: cell division protein FtsI (penicillin-binding protein 3) [K03587; EC 3.4.16.4]
* pbpC (FGU64_06595): penicillin-binding protein 1C [K05367; EC 2.4.99.28]
* FGU64_11090: penicillin-binding protein 1A [K05366; EC 2.4.99.28, 3.4.16.4]
* mtgA (FGU64_14220): monofunctional biosynthetic peptidoglycan transglycosylase [K03814; EC 2.4.99.28]
* FGU64_22915: penicillin-binding protein 1A [K05366; EC 2.4.99.28, 3.4.16.4]

Compounds on the reference map, across all species:
UDP-N-acetyl-alpha-D-glucosamine; D-Alanine; trans,trans-Farnesyl diphosphate; UDP-N-acetylmuramoyl-L-alanyl-D-glutamate; D-Alanyl-D-alanine; UDP-N-acetylmuramate; UDP-N-acetylmuramoyl-L-alanine; di-trans,poly-cis-Undecaprenyl diphosphate; UDP-N-acetyl-3-(1-carboxyvinyl)-D-glucosamine; UDPMurNAc(oyl-L-Ala-D-gamma-Glu-L-Lys-D-Ala-D-Ala); MurAc(oyl-L-Ala-D-gamma-Glu-L-Lys-D-Ala-D-Ala)-diphospho-undecaprenol; UDP-N-acetylmuramoyl-L-alanyl-gamma-D-glutamyl-meso-2,6-diaminopimelate; UDP-N-acetylmuramoyl-L-alanyl-D-glutamyl-6-carboxy-L-lysyl-D-alanyl-D-alanine; UDP-N-acetylmuramoyl-L-alanyl-gamma-D-glutamyl-L-lysine; Undecaprenyl-diphospho-N-acetylmuramoyl-(N-acetylglucosamine)-L-alanyl-gamma-D-glutamyl-L-lysyl-D-alanyl-D-alanine; Undecaprenyl-diphospho-N-acetylmuramoyl-(N-acetylglucosamine)-L-alanyl-D-isoglutaminyl-L-lysyl-D-alanyl-D-alanine; Undecaprenyl-diphospho-N-acetylmuramoyl-(N-acetylglucosamine)-L-alanyl-D-isoglutaminyl-L-lysyl-(glycyl)5-D-alanyl-D-alanine; Crosslinked peptidoglycan; Undecaprenyl-diphospho-N-acetylmuramoyl-L-alanyl-D-glutamyl-meso-2,6-diaminopimeloyl-D-alanyl-D-alanine; Undecaprenyl-diphospho-N-acetylmuramoyl-(N-acetylglucosamine)-L-alanyl-D-glutamyl-meso-2,6-diaminopimeloyl-D-alanyl-D-alanine; Undecaprenyl-diphospho-N-acetylmuramoyl-(N-acetylglucosamine)-L-alanyl-D-isoglutaminyl-L-lysyl-(glycyl)-D-alanyl-D-alanine; Undecaprenyl-diphospho-N-acetylmuramoyl-(N-acetylglucosamine)-L-alanyl-D-isoglutaminyl-L-lysyl-(glycyl)3-D-alanyl-D-alanine; Undecaprenyl-diphospho-N-acetylmuramoyl-(N-acetylglucosamine)-L-alanyl-gamma-D-glutamyl-L-lysyl-(L-alanyl-L-alanyl)-D-alanyl-D-alanine; Undecaprenyl-diphospho-N-acetylmuramoyl-(N-acetylglucosamine)-L-alanyl-gamma-D-glutamyl-L-lysyl-(L-alanyl)-D-alanyl-D-alanine; di-trans,poly-cis-Undecaprenyl phosphate; di-trans,poly-cis-Undecaprenol; UDP-N-acetyl-alpha-D-muramoyl-L-alanyl-L-glutamate

Related pathways:
* D-Amino acid metabolism; Amino sugar and nucleotide sugar metabolism; Terpenoid backbone biosynthesis
